One subsystem of 502393.12 (emmamglass/ProbioticsAndWomensHealth), a genome-scale metabolic model of Gemelliphila asaccharolytica: 7 reactions and 8 genes.
The model file names no subsystems; reactions are grouped by the subsystem or pathway that their identifiers have in BiGG, VMH, KEGG or MetaCyc, so a group may be only a fragment of its pathway.
The model names genes by KEGG entries, such as got:AXE85_03625. These are probably homologs, not this organism's own genes.

- L-Lysine + UDP-N-acetylmuramoyl-L-alanyl-D-glutamate + ATP -> UDP-N-acetylmuramoyl-L-alanyl-D-glutamyl-L-lysine + ADP + Phosphate + H+ in the cytosol. Udp-N-Acetylmuramoyl-L-Alanyl-D-Glutamate:L-Lysine Gamma-Ligase (Adp-Forming) (EC 6.3.2.7), encoded by got:AXE85_03625.
- UDP-N-acetylmuramoyl-L-alanyl-D-glutamyl-L-lysine + ATP + Ala-Ala <-> UDP-N-acetylmuramoyl-L-alanyl-D-glutamyl-L-lysyl-D-alanyl-D-alanine + ADP + Phosphate + H+ in the cytosol. Udp-N-Acetylmuramoyl-L-Alanyl-D-Glutamyl-L-Lysine:Alanyl-D-Alanine Ligase (Adp-Forming) (EC 6.3.2.10), encoded by net:Neut_0907 or got:AXE85_04235.
- Bactoprenyl diphosphate + H2O -> Phosphate + 2 H+ + Undecaprenylphosphate in the cytosol. Undecaprenyl-diphosphate phosphohydrolase (EC 3.6.1.27), encoded by gha:NCTC10459_01213 or marr:BKP56_04520.
- Undecaprenylphosphate + UDPMurAc(oyl-L-Ala-D-gamma-Glu-L-Lys-D-Ala-D-Ala) <-> MurAc(oyl-L-Ala-D-gamma-Glu-L-Lys-D-Ala-D-Ala)-diphospho- undecaprenol + UMP in the cytosol. Udpmurac(Oyl-L-Ala-D-Gamma-Glu-L-Lys-D-Ala-D-Ala):Undecaprenyl-Phosphate Phospho-N-Acetylmuramoyl-Pentapeptide-Transferase (EC 2.7.8.13), encoded by gha:NCTC10459_00673.
- Undecaprenylphosphate + UDP-N-acetylmuramoyl-L-alanyl-D-glutamyl-6-carboxy-L-lysyl-D-alanyl- D-alanine <-> Undecaprenyl-diphospho-N-acetylmuramoyl-L-alanyl-D-glutamyl-meso-2-6-diaminopimeloyl-D-alanyl-D-alanine + UMP in the cytosol. Udp-N-Acetylmuramoyl-L-Alanyl-Gamma-D-Glutamyl-Meso-2,6-Diaminopimeloyl-D-Alanyl-D-Alanine:Undecaprenyl-Phosphate Phospho-N-Acetylmuramoyl-Pentapeptide-Transferase (EC 2.7.8.13), encoded by gha:NCTC10459_00673.
- Undecaprenyl-diphospho-N-acetylmuramoyl-L-alanyl-D-glutamyl-meso-2-6-diaminopimeloyl-D-alanyl-D-alanine + UDP-N-acetylglucosamine <-> Undecaprenyl-diphospho-N-acetylmuramoyl--N-acetylglucosamine-L-ala-D-glu-meso-2-6-diaminopimeloyl-D-ala-D-ala + UDP in the cytosol. Udp-N-Acetyl-D-Glucosamine:Undecaprenyl-Diphospho-N-Acetylmuramoyl-L-Alanyl-Gamma-D-Glutamyl-Meso-2,6-Diaminopimeloyl-D-Alanyl-D-Alanine 4-Beta-N-Acetylglucosaminlytransferase (EC 2.4.1.227), encoded by lxy:O159_16300 or gmo:NCTC11323_00538.
- UDP-N-acetylglucosamine + MurAc(oyl-L-Ala-D-gamma-Glu-L-Lys-D-Ala-D-Ala)-diphospho- undecaprenol <-> Undecaprenyl-diphospho-N-acetylmuramoyl-(N-acetylglucosamine)-L-alanyl-gamma-D-glutamyl-L-lysyl-D-alanyl-D-alanine + UDP in the cytosol. Udp-N-Acetyl-D-Glucosamine:N-Acetyl-Alpha-D-Muramyl(Oyl-L-Ala-Gamma-D-Glu-L-Lys-D-Ala-D-Ala)-Diphosphoundecaprenol 4-Beta-N-Acetylglucosaminlytransferase (EC 2.4.1.227), encoded by lxy:O159_16300 or gmo:NCTC11323_00538.

Subsystem: Peptidoglycan biosynthesis